A KEGG organism pathway
Organism: Chlamydia trachomatis L2b/CV204 (Prokaryotes > Bacteria > Chlamydiota > Chlamydia)
The steps and any description are KEGG's general ones. This genome's genes are matched to them by orthology.

## Reactions
4-Hydroxybenzoate + all-trans-Polyprenyl diphosphate => 4-Hydroxy-3-polyprenylbenzoate. all-trans-Polyprenyl diphosphate + 4-Hydroxybenzoate <=> 4-Hydroxy-3-polyprenylbenzoate + Diphosphate (R05000, EC 2.5.1.39). Catalysed by 4-hydroxybenzoate polyprenyltransferase: L2BCV204_00222.
2-Methoxy-6-all-trans-polyprenyl-1,4-benzoquinol => 5-Methoxy-2-methyl-3-(all-trans-polyprenyl)benzene-1,4-diol. S-Adenosyl-L-methionine + 2-Methoxy-6-all-trans-polyprenyl-1,4-benzoquinol <=> S-Adenosyl-L-homocysteine + 5-Methoxy-2-methyl-3-(all-trans-polyprenyl)benzene-1,4-diol (R09737, EC 2.1.1.201). Catalysed by demethylmenaquinone methyltransferase / 2-methoxy-6-polyprenyl-1,4-benzoquinol methylase: L2BCV204_00446.
Demethylmenaquinol => Menaquinol. Demethylmenaquinol + S-Adenosyl-L-methionine <=> Menaquinol + S-Adenosyl-L-homocysteine (R09736, EC 2.1.1.163). Catalysed by demethylmenaquinone methyltransferase / 2-methoxy-6-polyprenyl-1,4-benzoquinol methylase: L2BCV204_00446.
4-Hydroxy-3-polyprenylbenzoate => 2-Polyprenylphenol. 2-Polyprenylphenol + CO2 <=> 4-Hydroxy-3-polyprenylbenzoate (R04985, EC 4.1.1.98). Catalysed by flavin prenyltransferase: L2BCV204_00223.
3-[(1-Carboxyvinyl)oxy]benzoate => 6-Amino-6-deoxyfutalosine. S-Adenosyl-L-methionine + 3-[(1-Carboxyvinyl)oxy]benzoate + H2O <=> 6-Amino-6-deoxyfutalosine + L-Methionine + HCO3- (R10667, EC 2.5.1.120). Catalysed by aminodeoxyfutalosine synthase: L2BCV204_00444.
Dehypoxanthine futalosine => Cyclic dehypoxanthine futalosine. Dehypoxanthine futalosine + S-Adenosyl-L-methionine <=> Cyclic dehypoxanthine futalosine + 5'-Deoxyadenosine + L-Methionine (R08588, EC 1.21.98.1). Catalysed by cyclic dehypoxanthinyl futalosine synthase: L2BCV204_00815.
2-Polyprenyl-6-methoxy-1,4-benzoquinone + S-Adenosyl-L-methionine <=> 2-Polyprenyl-3-methyl-6-methoxy-1,4-benzoquinone + S-Adenosyl-L-homocysteine (R08774). Catalysed by demethylmenaquinone methyltransferase / 2-methoxy-6-polyprenyl-1,4-benzoquinol methylase: L2BCV204_00446.

The pathway described above: Ubiquinone and other terpenoid-quinone biosynthesis - Chlamydia trachomatis L2b/CV204
KEGG pathway ctrv00130
Class: Metabolism > Metabolism of cofactors and vitamins

Ubiquinone (UQ), also called coenzyme Q, and plastoquinone (PQ) are electron carriers in oxidative phosphorylation and photosynthesis, respectively. The quinoid nucleus of ubiquinone is derived from the shikimate pathway; 4-hydroxybenzoate is directly formed from chorismate in bacteria, while it can be formed from either chorismate or tyrosine in yeast. The following biosynthesis of terpenoid moiety involves reactions of prenylation, decarboxylation, and three hydroxylations alternating with three methylations. The order of these reactions are somewhat different between bacteria and yeast. Phylloquinone (vitamin K1), menaquinone (vitamin K2), and tocopherol (vitamin E) are fat-soluble vitamins. Phylloquinone is a compound present in all photosynthetic plants serving as a cofactor for photosystem I-mediated electron transport. Menaquinone is an obligatory component of the electron-transfer pathway in bacteria.
